Terpenoid backbone biosynthesis in Campylobacter coli 86119
Subsystem of AGORA2 Campylobacter coli 86119, a genome-scale metabolic model of Campylobacter coli 86119, version 2.01. It holds 15 reactions and 10 genes.

reaction | equation | compartment | EC | gene rule | PMID
1-deoxy-D-xylulose 5-phosphate synthase | Glyceraldehyde 3-phosphate + H+ + Pyruvate → CO2 + 1-deoxy-D-xylulose 5-phosphate | cytosol | 4.1.3.37 | 887289.3.301.peg | -
1-deoxy-D-xylulose reductoisomerase, reversible | 1-deoxy-D-xylulose 5-phosphate + H+ + NADPH ⇌ 2-C-methyl-D-erythritol 4-phosphate + NADP+ | cytosol | 1.1.1.267 | CCO16_RS04485 or WP_002803634.1 | -
2-C-methyl-D-erythritol 4-phosphate cytidylyltransferase | 2-C-methyl-D-erythritol 4-phosphate + CTP + H+ → 4-(cytidine 5-diphospho)-2-C-methyl-D-erythritol + Diphosphate | cytosol | 2.7.7.60 | CCO16_RS05480 | -
4-(cytidine 5-diphospho)-2-C-methyl-D-erythritol kinase | 4-(cytidine 5-diphospho)-2-C-methyl-D-erythritol + ATP → 2-phospho-4-(cytidine 5-diphospho)-2-C-methyl-D-erythritol + ADP + H+ | cytosol | 2.7.1.148 | CCO16_RS02070 | -
2-C-methyl-D-erythritol 2,4-cyclodiphosphate synthase | 2-phospho-4-(cytidine 5-diphospho)-2-C-methyl-D-erythritol → 2-C-methyl-D-erythritol 2,4-cyclodiphosphate + CMP | cytosol | 4.6.1.12 | CCO16_RS05480 | -
2C-methyl-D-erythritol 2,4 cyclodiphosphate dehydratase | 2-C-methyl-D-erythritol 2,4-cyclodiphosphate + NADH → 1-hydroxy-2-methyl-2-(E)-butenyl 4-diphosphate + H2O + NAD+ | cytosol | 1.17.7.1 | CCO16_RS08445 | -
1-hydroxy-2-methyl-2-(E)-butenyl 4-diphosphate reductase (dmpp) | 1-hydroxy-2-methyl-2-(E)-butenyl 4-diphosphate + H+ + NADH → Dimethylallyl diphosphate + H2O + NAD+ | cytosol | 1.17.1.2 | CCO16_RS03660 or FOC43_RS03000 | -
4-hydroxy-3-methylbut-2-enyl diphosphate reductase (NADP), reversible | 1-hydroxy-2-methyl-2-(E)-butenyl 4-diphosphate + H+ + NADPH ⇌ Dimethylallyl diphosphate + H2O + NADP+ | cytosol | 1.17.1.2 | CCO16_RS03660 or FOC43_RS03000 | -
dimethylallyl-diphosphate:leachianone-G 2-dimethylallyltransferase | Dimethylallyl diphosphate + Leachianone G ⇌ Diphosphate + Sophoraflavanone G | cytosol | - | CCO16_RS04750 | -
1-hydroxy-2-methyl-2-(E)-butenyl 4-diphosphate reductase (ipdp) | 1-hydroxy-2-methyl-2-(E)-butenyl 4-diphosphate + H+ + NADH → H2O + Isopentenyl diphosphate + NAD+ | cytosol | 1.17.1.2 | FOC43_RS03000 or CCO16_RS03660 | -
all-trans-Heptaprenyltransferase | all-trans-Heptaprenyl diphosphate + Isopentenyl diphosphate → all-trans-Octaprenyl diphosphate + Diphosphate | cytosol | 2.5.1.90 | - | -
trans-hexaprenyltranstransferase | all-trans-Hexaprenyl diphosphate + Isopentenyl diphosphate → all-trans-Heptaprenyl diphosphate + Diphosphate | cytosol | 2.5.1.30 | - | -
Hexaprenyl-pyrophosphate-synthase | Farnesyl diphosphate + 3 Isopentenyl diphosphate → all-trans-Hexaprenyl diphosphate + 3 Diphosphate | cytosol | 2.5.1.83 | - | -
isopentenyl-diphosphateNAD(P)+ oxidoreductase | 1-hydroxy-2-methyl-2-(E)-butenyl 4-diphosphate + H+ + NADPH → H2O + Isopentenyl diphosphate + NADP+ | cytosol | 1.17.1.2 | CCO16_RS03660 or FOC43_RS03000 | -
S-prenyl-L-cysteine:oxygen oxidoreductase | H2O + O2 + Prenyl-L-cysteine → L-cysteine + Hydrogen peroxide + Prenal | cytosol | - | msrA | -